Pathway: D-Amino acid metabolism - Prochlorococcus sp. MIT 0801
KEGG pathway prm00470
Organism: Prochlorococcus sp. MIT 0801 (Prokaryotes > Bacteria > Cyanobacteriota > Prochlorococcus)
The steps and any description are KEGG's general ones. This genome's genes are matched to them by orthology.
Class: Metabolism > Metabolism of other amino acids

Reactions
L-Alanine <=> D-Alanine (R00401, EC 5.1.1.1). Catalysed by alanine racemase: EW15_2047.
D-Alanine => D-Alanyl-D-alanine. ATP + 2 D-Alanine <=> ADP + Orthophosphate + D-Alanyl-D-alanine (R01150, EC 6.3.2.4). Catalysed by D-alanine-D-alanine ligase: EW15_1784.
D-Glutamine => D-Glutamate. D-Glutamine + H2O <=> D-Glutamate + Ammonia (R01579, EC 3.5.1.2). Catalysed by phosphoribosylformylglycinamidine synthase subunit PurQ / glutaminase: EW15_0869.
D-Glutamate => UDP-N-acetylmuramoyl-L-alanyl-D-glutamate. ATP + UDP-N-acetylmuramoyl-L-alanine + D-Glutamate <=> ADP + Orthophosphate + UDP-N-acetylmuramoyl-L-alanyl-D-glutamate (R02783, EC 6.3.2.9). Catalysed by UDP-N-acetylmuramoylalanine--D-glutamate ligase: EW15_1843.
L-Glutamate <=> D-Glutamate (R00260, EC 5.1.1.3). Catalysed by glutamate racemase: EW15_0717.
LL-2,6-Diaminoheptanedioate <=> meso-2,6-Diaminoheptanedioate (R02735, EC 5.1.1.7). Catalysed by diaminopimelate epimerase: EW15_1011.
meso-2,6-Diaminoheptanedioate => L-Lysine. meso-2,6-Diaminoheptanedioate <=> L-Lysine + CO2 (R00451, EC 4.1.1.20). Catalysed by diaminopimelate decarboxylase: EW15_1550.
